A KEGG organism pathway
Organism: Helicobacter suis (Prokaryotes > Bacteria > Campylobacterota > Helicobacter) (part 1 of 2)
Genes are placed on KEGG's reference pathway by orthology. The organism may not use every step.

[Reaction sequence 1]
Step 1: L-Glutamate <=> L-Glutamyl-tRNA(Glu). tRNA(Glu) + L-Glutamate + ATP <=> L-Glutamyl-tRNA(Glu) + Diphosphate + AMP (R05578, EC 6.1.1.17). Catalysed by glutamyl-tRNA synthetase: gltX1 (NHP194022_09740), gltX2 (NHP194022_13660).
Step 2: L-Glutamyl-tRNA(Glu) <=> (S)-4-Amino-5-oxopentanoate. L-Glutamyl-tRNA(Glu) + NADPH + H+ <=> (S)-4-Amino-5-oxopentanoate + tRNA(Glu) + NADP+ (R04109, EC 1.2.1.70). Catalysed by glutamyl-tRNA reductase: hemA (NHP194022_13330).
Step 3: (S)-4-Amino-5-oxopentanoate <=> 5-Aminolevulinate. 5-Aminolevulinate <=> (S)-4-Amino-5-oxopentanoate (R02272, EC 5.4.3.8). Catalysed by glutamate-1-semialdehyde 2,1-aminomutase: hemL (NHP194022_01250).
Step 4: 5-Aminolevulinate <=> Porphobilinogen. 2 5-Aminolevulinate <=> Porphobilinogen + 2 H2O (R00036, EC 4.2.1.24). Catalysed by porphobilinogen synthase: hemB (NHP194022_01710).
Step 5: Porphobilinogen <=> Hydroxymethylbilane. 4 Porphobilinogen + H2O <=> Hydroxymethylbilane + 4 Ammonia (R00084, EC 2.5.1.61). Catalysed by hydroxymethylbilane synthase: hemC (NHP194022_13300).
Step 6: Hydroxymethylbilane <=> Uroporphyrinogen III. Hydroxymethylbilane <=> Uroporphyrinogen III + H2O (R03165, EC 4.2.1.75). Catalysed by uroporphyrinogen-III synthase: NHP194022_11870.
Step 7: Uroporphyrinogen III <=> Coproporphyrinogen III. Uroporphyrinogen III <=> Coproporphyrinogen III + 4 CO2 (R03197, EC 4.1.1.37). Catalysed by uroporphyrinogen decarboxylase: hemE (NHP194022_01870).
Step 8: Coproporphyrinogen III <=> Protoporphyrinogen IX. Coproporphyrinogen III + 2 S-Adenosyl-L-methionine <=> Protoporphyrinogen IX + 2 CO2 + 2 L-Methionine + 2 5'-Deoxyadenosine (R06895, EC 1.3.98.3). Catalysed by oxygen-independent coproporphyrinogen III oxidase: hemN_2 (NHP194022_10100).
Step 9: Protoporphyrinogen IX => Protoporphyrin. Protoporphyrinogen IX + 3 Acceptor <=> Protoporphyrin + 3 Reduced acceptor (R12605, EC 1.3.99.-). Catalysed by protoporphyrinogen IX oxidase: hemJ (NHP194022_10470).
Step 10: Protoporphyrin <=> Heme. Protoporphyrin + Fe2+ <=> Heme + 2 H+ (R00310, EC 4.98.1.1). Catalysed by protoporphyrin/coproporphyrin ferrochelatase: hemH (NHP194022_12450).

[Reaction sequence 2]
Step 1: Chorismate <=> Anthranilate. Chorismate + Ammonia <=> Anthranilate + Pyruvate + H2O (R00985, EC 4.1.3.27). Catalysed by anthranilate synthase component I: trpE (NHP194022_09330); anthranilate synthase component II: trpG (NHP194022_09340). Alternatively: Chorismate + L-Glutamine <=> Anthranilate + Pyruvate + L-Glutamate (R00986, EC 4.1.3.27). Catalysed by anthranilate synthase component I: trpE; anthranilate synthase component II: trpG.
Step 2: Anthranilate <=> N-(5-Phospho-D-ribosyl)anthranilate. N-(5-Phospho-D-ribosyl)anthranilate + Diphosphate <=> Anthranilate + 5-Phospho-alpha-D-ribose 1-diphosphate (R01073, EC 2.4.2.18). Catalysed by anthranilate phosphoribosyltransferase: trpD (NHP194022_08670).
Step 3: N-(5-Phospho-D-ribosyl)anthranilate <=> 1-(2-Carboxyphenylamino)-1-deoxy-D-ribulose 5-phosphate (R03509, EC 5.3.1.24). Catalysed by indole-3-glycerol phosphate synthase / phosphoribosylanthranilate isomerase: trpC (NHP194022_08680).
Step 4: 1-(2-Carboxyphenylamino)-1-deoxy-D-ribulose 5-phosphate <=> Indoleglycerol phosphate. 1-(2-Carboxyphenylamino)-1-deoxy-D-ribulose 5-phosphate <=> Indoleglycerol phosphate + CO2 + H2O (R03508, EC 4.1.1.48). Catalysed by indole-3-glycerol phosphate synthase: NHP194022_14490; indole-3-glycerol phosphate synthase / phosphoribosylanthranilate isomerase: trpC.
Step 5: Indoleglycerol phosphate <=> L-Tryptophan. L-Serine + Indoleglycerol phosphate <=> L-Tryptophan + D-Glyceraldehyde 3-phosphate + H2O (R02722, EC 4.2.1.20). Catalysed by tryptophan synthase alpha chain: trpA (NHP194022_04730); tryptophan synthase beta chain: trpB (NHP194022_08690).

[Reaction sequence 3]
Step 1: L-Aspartate <=> 4-Phospho-L-aspartate. ATP + L-Aspartate <=> ADP + 4-Phospho-L-aspartate (R00480, EC 2.7.2.4). Catalysed by aspartate kinase: lysC (NHP194022_06290).
Step 2: 4-Phospho-L-aspartate <=> L-Aspartate 4-semialdehyde. L-Aspartate 4-semialdehyde + Orthophosphate + NADP+ <=> 4-Phospho-L-aspartate + NADPH + H+ (R02291, EC 1.2.1.11). Catalysed by aspartate-semialdehyde dehydrogenase: asd (NHP194022_04390).
Step 3: L-Aspartate 4-semialdehyde <=> L-Homoserine. L-Homoserine + NAD+ <=> L-Aspartate 4-semialdehyde + NADH + H+ (R01773, EC 1.1.1.3). Catalysed by homoserine dehydrogenase: hom (NHP194022_01640). Alternatively: L-Homoserine + NADP+ <=> L-Aspartate 4-semialdehyde + NADPH + H+ (R01775, EC 1.1.1.3). Catalysed by homoserine dehydrogenase: hom.
Step 4: L-Homoserine <=> O-Phospho-L-homoserine. ATP + L-Homoserine <=> ADP + O-Phospho-L-homoserine (R01771, EC 2.7.1.39). Catalysed by homoserine kinase: thrB (NHP194022_00120).
Step 5: O-Phospho-L-homoserine <=> L-Threonine. O-Phospho-L-homoserine + H2O <=> L-Threonine + Orthophosphate (R01466, EC 4.2.3.1). Catalysed by threonine synthase: thrC (NHP194022_01940).

[Reaction sequence 4]
Step 1: L-Serine <=> O-Acetyl-L-serine. L-Serine + Acetyl-CoA <=> O-Acetyl-L-serine + CoA (R00586, EC 2.3.1.30). Catalysed by serine O-acetyltransferase: cysE (NHP194022_13950).
Step 2: O-Acetyl-L-serine + Hydrogen sulfide <=> L-Cysteine. O-Acetyl-L-serine + Hydrogen sulfide <=> L-Cysteine + Acetate (R00897, EC 2.5.1.47). Catalysed by cysteine synthase: cysK_1 (NHP194022_07890), cysK_2 (NHP194022_13940).

[Reaction sequence 5 (genes listed for only part of it)]
Step 1: GTP <=> 2,5-Diamino-6-(5-phospho-D-ribosylamino)pyrimidin-4(3H)-one. GTP + 4 H2O <=> Formate + 2,5-Diamino-6-(5-phospho-D-ribosylamino)pyrimidin-4(3H)-one + 2 Orthophosphate (R00425, EC 3.5.4.25). Catalysed by GTP cyclohydrolase II: ribA (NHP194022_05300); 3,4-dihydroxy 2-butanone 4-phosphate synthase / GTP cyclohydrolase II: ribB (NHP194022_02060).
Step 2: 2,5-Diamino-6-(5-phospho-D-ribosylamino)pyrimidin-4(3H)-one <=> 5-Amino-6-(5'-phosphoribosylamino)uracil. 2,5-Diamino-6-(5-phospho-D-ribosylamino)pyrimidin-4(3H)-one + H2O <=> 5-Amino-6-(5'-phosphoribosylamino)uracil + Ammonia (R03459, EC 3.5.4.26). Catalysed by diaminohydroxyphosphoribosylaminopyrimidine deaminase / 5-amino-6-(5-phosphoribosylamino)uracil reductase: ribG (NHP194022_08780).
Step 3: 5-Amino-6-(5'-phosphoribosylamino)uracil <=> 5-Amino-6-(5'-phospho-D-ribitylamino)uracil. 5-Amino-6-(5'-phospho-D-ribitylamino)uracil + NADP+ <=> 5-Amino-6-(5'-phosphoribosylamino)uracil + NADPH + H+ (R03458, EC 1.1.1.193). Catalysed by diaminohydroxyphosphoribosylaminopyrimidine deaminase / 5-amino-6-(5-phosphoribosylamino)uracil reductase: ribG.
Step 4: 5-Amino-6-(5'-phospho-D-ribitylamino)uracil <=> 5-Amino-6-(1-D-ribitylamino)uracil. Reaction R07280. No gene is listed for this step.
Step 5: New starting compound: D-Ribulose 5-phosphate <=> L-3,4-Dihydroxybutan-2-one 4-phosphate. D-Ribulose 5-phosphate <=> L-3,4-Dihydroxybutan-2-one 4-phosphate + Formate (R07281, EC 4.1.99.12). Catalysed by 3,4-dihydroxy 2-butanone 4-phosphate synthase / GTP cyclohydrolase II: ribB.
Step 6: 5-Amino-6-(1-D-ribitylamino)uracil + L-3,4-Dihydroxybutan-2-one 4-phosphate <=> 6,7-Dimethyl-8-(D-ribityl)lumazine. 5-Amino-6-(1-D-ribitylamino)uracil + L-3,4-Dihydroxybutan-2-one 4-phosphate <=> 6,7-Dimethyl-8-(D-ribityl)lumazine + 2 H2O + Orthophosphate (R04457, EC 2.5.1.78). Catalysed by 6,7-dimethyl-8-ribityllumazine synthase: ribH (NHP194022_12280).
Step 7: 6,7-Dimethyl-8-(D-ribityl)lumazine <=> Riboflavin. 2 6,7-Dimethyl-8-(D-ribityl)lumazine <=> Riboflavin + 5-Amino-6-(1-D-ribitylamino)uracil (R00066, EC 2.5.1.9). Catalysed by riboflavin synthase: ribC (NHP194022_07670).
Step 8: Riboflavin <=> FMN. ATP + Riboflavin <=> ADP + FMN (R00549, EC 2.7.1.26). Catalysed by riboflavin kinase / FMN adenylyltransferase: ribF (NHP194022_01560).
Step 9: FMN <=> FAD. ATP + FMN <=> Diphosphate + FAD (R00161, EC 2.7.7.2). Catalysed by riboflavin kinase / FMN adenylyltransferase: ribF.

[Reaction sequence 6 (genes listed for only part of it)]
Step 1: D-Glyceraldehyde 3-phosphate + Pyruvate <=> 1-Deoxy-D-xylulose 5-phosphate. Pyruvate + D-Glyceraldehyde 3-phosphate <=> 1-Deoxy-D-xylulose 5-phosphate + CO2 (R05636, EC 2.2.1.7). Catalysed by 1-deoxy-D-xylulose-5-phosphate synthase: dxs (NHP194022_02170).
Step 2: 1-Deoxy-D-xylulose 5-phosphate <=> 2-C-Methyl-D-erythritol 4-phosphate. 2-C-Methyl-D-erythritol 4-phosphate + NADP+ <=> 1-Deoxy-D-xylulose 5-phosphate + NADPH + H+ (R05688, EC 1.1.1.267). Catalysed by 1-deoxy-D-xylulose-5-phosphate reductoisomerase: dxr (NHP194022_02020).
Step 3: 2-C-Methyl-D-erythritol 4-phosphate <=> 4-(Cytidine 5'-diphospho)-2-C-methyl-D-erythritol. 2-C-Methyl-D-erythritol 4-phosphate + CTP <=> 4-(Cytidine 5'-diphospho)-2-C-methyl-D-erythritol + Diphosphate (R05633, EC 2.7.7.60). Catalysed by 2-C-methyl-D-erythritol 4-phosphate cytidylyltransferase / 2-C-methyl-D-erythritol 2,4-cyclodiphosphate synthase: ispDF (NHP194022_15370).
Step 4: 4-(Cytidine 5'-diphospho)-2-C-methyl-D-erythritol <=> 2-Phospho-4-(cytidine 5'-diphospho)-2-C-methyl-D-erythritol. 4-(Cytidine 5'-diphospho)-2-C-methyl-D-erythritol + ATP <=> 2-Phospho-4-(cytidine 5'-diphospho)-2-C-methyl-D-erythritol + ADP (R05634, EC 2.7.1.148). Catalysed by 4-diphosphocytidyl-2-C-methyl-D-erythritol kinase: ispE (NHP194022_06860).
Step 5: 2-Phospho-4-(cytidine 5'-diphospho)-2-C-methyl-D-erythritol <=> 2-C-Methyl-D-erythritol 2,4-cyclodiphosphate. 2-Phospho-4-(cytidine 5'-diphospho)-2-C-methyl-D-erythritol <=> 2-C-Methyl-D-erythritol 2,4-cyclodiphosphate + CMP (R05637, EC 4.6.1.12). Catalysed by 2-C-methyl-D-erythritol 4-phosphate cytidylyltransferase / 2-C-methyl-D-erythritol 2,4-cyclodiphosphate synthase: ispDF.
Step 6: 2-C-Methyl-D-erythritol 2,4-cyclodiphosphate <=> 1-Hydroxy-2-methyl-2-butenyl 4-diphosphate. 2-C-Methyl-D-erythritol 2,4-cyclodiphosphate + 2 Reduced ferredoxin <=> 1-Hydroxy-2-methyl-2-butenyl 4-diphosphate + H2O + 2 Oxidized ferredoxin (R08689, EC 1.17.7.1). Catalysed by (E)-4-hydroxy-3-methylbut-2-enyl-diphosphate synthase: ispG (NHP194022_00800). Alternatively: 1-Hydroxy-2-methyl-2-butenyl 4-diphosphate + H2O + Oxidized flavodoxin <=> 2-C-Methyl-D-erythritol 2,4-cyclodiphosphate + Reduced flavodoxin (R10859, EC 1.17.7.3). Catalysed by (E)-4-hydroxy-3-methylbut-2-enyl-diphosphate synthase: ispG.
Step 7: 1-Hydroxy-2-methyl-2-butenyl 4-diphosphate <=> Isopentenyl diphosphate. 1-Hydroxy-2-methyl-2-butenyl 4-diphosphate + 2 Reduced ferredoxin + 2 H+ <=> Isopentenyl diphosphate + 2 Oxidized ferredoxin + H2O (R05884, EC 1.17.7.4). Catalysed by 4-hydroxy-3-methylbut-2-en-1-yl diphosphate reductase: ispH (NHP194022_14020).
Step 8: Isopentenyl diphosphate <=> Dimethylallyl diphosphate. Reaction R01123. No gene is listed for this step.

[Reaction sequence 7 (genes listed for only part of it)]
Step 1: L-Aspartate <=> 4-Phospho-L-aspartate. Reaction R00480 (lysC), as in step 1 of reaction sequence 3.
Step 2: 4-Phospho-L-aspartate <=> L-Aspartate 4-semialdehyde. Reaction R02291 (asd), as in step 2 of reaction sequence 3.
Step 3: L-Aspartate 4-semialdehyde <=> (2S,4S)-4-Hydroxy-2,3,4,5-tetrahydrodipicolinate. L-Aspartate 4-semialdehyde + Pyruvate <=> (2S,4S)-4-Hydroxy-2,3,4,5-tetrahydrodipicolinate + H2O (R10147, EC 4.3.3.7). Catalysed by 4-hydroxy-tetrahydrodipicolinate synthase: dapA (NHP194022_15120).
Step 4: (2S,4S)-4-Hydroxy-2,3,4,5-tetrahydrodipicolinate <=> 2,3,4,5-Tetrahydrodipicolinate. 2,3,4,5-Tetrahydrodipicolinate + NAD+ + H2O <=> (2S,4S)-4-Hydroxy-2,3,4,5-tetrahydrodipicolinate + NADH + H+ (R04198, EC 1.17.1.8). Catalysed by 4-hydroxy-tetrahydrodipicolinate reductase: dapB (NHP194022_01600). Alternatively: 2,3,4,5-Tetrahydrodipicolinate + NADP+ + H2O <=> (2S,4S)-4-Hydroxy-2,3,4,5-tetrahydrodipicolinate + NADPH + H+ (R04199, EC 1.17.1.8). Catalysed by 4-hydroxy-tetrahydrodipicolinate reductase: dapB.
Step 5: 2,3,4,5-Tetrahydrodipicolinate <=> LL-2,6-Diaminoheptanedioate. Reaction R07613. No gene is listed for this step.
Step 6: LL-2,6-Diaminoheptanedioate <=> meso-2,6-Diaminoheptanedioate (R02735, EC 5.1.1.7). Catalysed by diaminopimelate epimerase: dapF (NHP194022_03760).
Step 7: meso-2,6-Diaminoheptanedioate <=> L-Lysine. meso-2,6-Diaminoheptanedioate <=> L-Lysine + CO2 (R00451, EC 4.1.1.20). Catalysed by diaminopimelate decarboxylase: NHP194022_07190.

[Reaction sequence 8 (genes listed for only part of it)]
Step 1: Pyruvate <=> (S)-2-Acetolactate. Reaction R00226. No gene is listed for this step.
Step 2: (S)-2-Acetolactate <=> 3-Hydroxy-3-methyl-2-oxobutanoic acid (R05071, EC 1.1.1.86). Catalysed by ketol-acid reductoisomerase: ilvC (NHP194022_01770).
Step 3: 3-Hydroxy-3-methyl-2-oxobutanoic acid <=> (R)-2,3-Dihydroxy-3-methylbutanoate. (R)-2,3-Dihydroxy-3-methylbutanoate + NADP+ <=> 3-Hydroxy-3-methyl-2-oxobutanoic acid + NADPH + H+ (R04440, EC 1.1.1.86). Catalysed by ketol-acid reductoisomerase: ilvC.
* Alternative to steps 2-3: (S)-2-Acetolactate => (R)-2,3-Dihydroxy-3-methylbutanoate. (R)-2,3-Dihydroxy-3-methylbutanoate + NADP+ <=> (S)-2-Acetolactate + NADPH + H+ (R04439, EC 1.1.1.86). Catalysed by ketol-acid reductoisomerase: ilvC.
Step 4: (R)-2,3-Dihydroxy-3-methylbutanoate <=> 3-Methyl-2-oxobutanoic acid. Reaction R04441. No gene is listed for this step.
Step 5: 3-Methyl-2-oxobutanoic acid <=> L-Valine. L-Valine + 2-Oxoglutarate <=> 3-Methyl-2-oxobutanoic acid + L-Glutamate (R01214, EC 2.6.1.42). Catalysed by branched-chain amino acid aminotransferase: ilvE (NHP194022_14360).
Step 6: New starting compound: 2-Oxobutanoate <=> (S)-2-Aceto-2-hydroxybutanoate. Reaction R08648. No gene is listed for this step.
Step 7: (S)-2-Aceto-2-hydroxybutanoate <=> (R)-3-Hydroxy-3-methyl-2-oxopentanoate (R05069, EC 1.1.1.86). Catalysed by ketol-acid reductoisomerase: ilvC.
Step 8: (R)-3-Hydroxy-3-methyl-2-oxopentanoate <=> (R)-2,3-Dihydroxy-3-methylpentanoate. (R)-2,3-Dihydroxy-3-methylpentanoate + NADP+ <=> (R)-3-Hydroxy-3-methyl-2-oxopentanoate + NADPH + H+ (R05068, EC 1.1.1.86). Catalysed by ketol-acid reductoisomerase: ilvC.
Step 9: (R)-2,3-Dihydroxy-3-methylpentanoate <=> (S)-3-Methyl-2-oxopentanoic acid. Reaction R05070. No gene is listed for this step.
Step 10: (S)-3-Methyl-2-oxopentanoic acid <=> L-Isoleucine. L-Isoleucine + 2-Oxoglutarate <=> (S)-3-Methyl-2-oxopentanoic acid + L-Glutamate (R02199, EC 2.6.1.42). Catalysed by branched-chain amino acid aminotransferase: ilvE.

[Reaction sequence 9 (genes listed for only part of it)]
Step 1: Phosphoenolpyruvate + D-Erythrose 4-phosphate <=> 2-Dehydro-3-deoxy-D-arabino-heptonate 7-phosphate. Phosphoenolpyruvate + D-Erythrose 4-phosphate + H2O <=> 2-Dehydro-3-deoxy-D-arabino-heptonate 7-phosphate + Orthophosphate (R01826, EC 2.5.1.54). Catalysed by 3-deoxy-7-phosphoheptulonate synthase: aroF (NHP194022_09700).
Step 2: 2-Dehydro-3-deoxy-D-arabino-heptonate 7-phosphate <=> 3-Dehydroquinate. 2-Dehydro-3-deoxy-D-arabino-heptonate 7-phosphate <=> 3-Dehydroquinate + Orthophosphate (R03083, EC 4.2.3.4). Catalysed by 3-dehydroquinate synthase: aroB (NHP194022_05680).
Step 3: 3-Dehydroquinate <=> 3-Dehydroshikimate. 3-Dehydroquinate <=> 3-Dehydroshikimate + H2O (R03084, EC 4.2.1.10). Catalysed by 3-dehydroquinate dehydratase II: aroQ (NHP194022_17070).
Step 4: 3-Dehydroshikimate <=> Shikimate. Shikimate + NADP+ <=> 3-Dehydroshikimate + NADPH + H+ (R02413, EC 1.1.1.25). Catalysed by shikimate dehydrogenase: aroE (NHP194022_09460).
Step 5: Shikimate <=> Shikimate 3-phosphate. ATP + Shikimate <=> ADP + Shikimate 3-phosphate (R02412, EC 2.7.1.71). Catalysed by shikimate kinase: aroK (NHP194022_04910).
Step 6: Shikimate 3-phosphate <=> 5-O-(1-Carboxyvinyl)-3-phosphoshikimate. Phosphoenolpyruvate + Shikimate 3-phosphate <=> Orthophosphate + 5-O-(1-Carboxyvinyl)-3-phosphoshikimate (R03460, EC 2.5.1.19). Catalysed by 3-phosphoshikimate 1-carboxyvinyltransferase: aroA (NHP194022_14030).
Step 7: 5-O-(1-Carboxyvinyl)-3-phosphoshikimate <=> Chorismate. Reaction R01714. No gene is listed for this step.

[Reaction sequence 10 (genes listed for only part of it)]
Step 1: L-Valine <=> 3-Methyl-2-oxobutanoic acid. Reaction R01214 (ilvE), as in step 5 of reaction sequence 8.
Step 2: 3-Methyl-2-oxobutanoic acid <=> 2-Dehydropantoate. 5,10-Methylenetetrahydrofolate + 3-Methyl-2-oxobutanoic acid + H2O <=> Tetrahydrofolate + 2-Dehydropantoate (R01226, EC 2.1.2.11). Catalysed by 3-methyl-2-oxobutanoate hydroxymethyltransferase: panB (NHP194022_00040).
Step 3: 2-Dehydropantoate <=> (R)-Pantoate. Reaction R02472. No gene is listed for this step.
Step 4: New starting compound: L-Aspartate <=> beta-Alanine. L-Aspartate <=> beta-Alanine + CO2 (R00489, EC 4.1.1.11). Catalysed by aspartate 1-decarboxylase: panD (NHP194022_03330).
Step 5: (R)-Pantoate + beta-Alanine <=> Pantothenate. ATP + (R)-Pantoate + beta-Alanine <=> AMP + Diphosphate + Pantothenate (R02473, EC 6.3.2.1). Catalysed by pantoate--beta-alanine ligase: panC (NHP194022_12310).

[Reaction sequence 11 (genes listed for only part of it)]
Step 1: Dimethylallyl diphosphate + Isopentenyl diphosphate <=> Geranyl diphosphate. Dimethylallyl diphosphate + Isopentenyl diphosphate <=> Diphosphate + Geranyl diphosphate (R01658, EC 2.5.1.1). Catalysed by farnesyl diphosphate synthase: ispA (NHP194022_03360).
Step 2: Geranyl diphosphate + Isopentenyl diphosphate <=> trans,trans-Farnesyl diphosphate. Geranyl diphosphate + Isopentenyl diphosphate <=> Diphosphate + trans,trans-Farnesyl diphosphate (R02003, EC 2.5.1.10). Catalysed by farnesyl diphosphate synthase: ispA.
Step 3: trans,trans-Farnesyl diphosphate + Isopentenyl diphosphate <=> Geranylgeranyl diphosphate. Reaction R02061. No gene is listed for this step.

[Further reactions]
* trans-Anhydromevalonate 5-phosphate <=> Isopentenyl phosphate. trans-Anhydromevalonate 5-phosphate <=> Isopentenyl phosphate + CO2 (R12895, EC 4.1.1.126). Catalysed by flavin prenyltransferase: paaD (NHP194022_10400).
* Glycolate + Oxygen <=> Glyoxylate + Hydrogen peroxide (R00475, EC 1.1.3.15). Catalysed by glycolate dehydrogenase FAD-linked subunit: glcD (NHP194022_00480).
* Hydrogen peroxide <=> Oxygen. 2 Hydrogen peroxide <=> Oxygen + 2 H2O (R00009, EC 1.11.1.6). Catalysed by catalase: katA (NHP194022_06140), NHP194022_12070.
* Glycine <=> L-Serine. 5,10-Methylenetetrahydrofolate + Glycine + H2O <=> Tetrahydrofolate + L-Serine (R00945, EC 2.1.2.1). Catalysed by glycine hydroxymethyltransferase: glyA (NHP194022_03690).
* Demethylmenaquinol <=> Menaquinol. Demethylmenaquinol + S-Adenosyl-L-methionine <=> Menaquinol + S-Adenosyl-L-homocysteine (R09736, EC 2.1.1.163). Catalysed by demethylmenaquinone methyltransferase / 2-methoxy-6-polyprenyl-1,4-benzoquinol methylase: ubiE (NHP194022_10460).
* 4-Hydroxybenzoate + all-trans-Polyprenyl diphosphate <=> 4-Hydroxy-3-polyprenylbenzoate. all-trans-Polyprenyl diphosphate + 4-Hydroxybenzoate <=> 4-Hydroxy-3-polyprenylbenzoate + Diphosphate (R05000, EC 2.5.1.39). Catalysed by 4-hydroxybenzoate polyprenyltransferase: ubiA (NHP194022_02810).
* 4-Hydroxy-3-polyprenylbenzoate <=> 2-Polyprenylphenol. 2-Polyprenylphenol + CO2 <=> 4-Hydroxy-3-polyprenylbenzoate (R04985, EC 4.1.1.98). Catalysed by 4-hydroxy-3-polyprenylbenzoate decarboxylase: ubiD (NHP194022_09010); flavin prenyltransferase: paaD.
* 2-Methoxy-6-all-trans-polyprenyl-1,4-benzoquinol <=> 5-Methoxy-2-methyl-3-(all-trans-polyprenyl)benzene-1,4-diol. S-Adenosyl-L-methionine + 2-Methoxy-6-all-trans-polyprenyl-1,4-benzoquinol <=> S-Adenosyl-L-homocysteine + 5-Methoxy-2-methyl-3-(all-trans-polyprenyl)benzene-1,4-diol (R09737, EC 2.1.1.201). Catalysed by demethylmenaquinone methyltransferase / 2-methoxy-6-polyprenyl-1,4-benzoquinol methylase: ubiE.
* D-Mannose 6-phosphate <=> D-Mannose 1-phosphate (R01818, EC 5.4.2.8). Catalysed by phosphomannomutase / phosphoglucomutase: algC (NHP194022_06520).
* D-Mannose 1-phosphate <=> GDP-mannose. GTP + D-Mannose 1-phosphate <=> Diphosphate + GDP-mannose (R00885, EC 2.7.7.13). Catalysed by mannose-1-phosphate guanylyltransferase: manC (NHP194022_10900).
* Anthraniloyl-CoA <=> 2-Methylquinolin-4-ol. Anthraniloyl-CoA + 2 Malonyl-CoA <=> 2-Methylquinolin-4-ol + 3 CO2 + 3 CoA (R12049, EC 2.3.1.-). Catalysed by acyl carrier protein: acpP (NHP194022_04810).
* Indoleglycerol phosphate <=> Indole. Indoleglycerol phosphate <=> Indole + D-Glyceraldehyde 3-phosphate (R02340, EC 4.2.1.20). Catalysed by tryptophan synthase alpha chain: trpA; tryptophan synthase beta chain: trpB.
* L-Methionine <=> S-Adenosyl-L-methionine. Orthophosphate + Diphosphate + S-Adenosyl-L-methionine <=> ATP + L-Methionine + H2O (R00177, EC 2.5.1.6). Catalysed by S-adenosylmethionine synthetase: metK (NHP194022_07440).
* Acetyl-CoA + Oxaloacetate <=> Citrate. Citrate + CoA <=> Acetyl-CoA + H2O + Oxaloacetate (R00351, EC 2.3.3.1, 2.3.3.5). Catalysed by citrate synthase: gltA_1 (NHP194022_04000); 2-methylcitrate synthase: gltA_2 (NHP194022_12920).
* Citrate <=> cis-Aconitate. Citrate <=> cis-Aconitate + H2O (R01325, EC 4.2.1.3). Catalysed by aconitate hydratase 2 / 2-methylisocitrate dehydratase: acnB (NHP194022_05530).
* cis-Aconitate <=> Isocitrate. Isocitrate <=> cis-Aconitate + H2O (R01900, EC 4.2.1.3). Catalysed by aconitate hydratase 2 / 2-methylisocitrate dehydratase: acnB.
* Ammonia <=> L-Glutamine. ATP + L-Glutamate + Ammonia <=> ADP + Orthophosphate + L-Glutamine (R00253, EC 6.3.1.2). Catalysed by glutamine synthetase: glnA (NHP194022_02690).
* L-Glutamine <=> Carbamoyl phosphate. 2 ATP + L-Glutamine + HCO3- + H2O <=> 2 ADP + Orthophosphate + L-Glutamate + Carbamoyl phosphate (R00575, EC 6.3.5.5). Catalysed by carbamoyl-phosphate synthase large subunit: NHP194022_07900, NHP194022_07910; carbamoyl-phosphate synthase small subunit: pyrAa (NHP194022_05400).
* Phenylpyruvate <=> L-Phenylalanine. L-Phenylalanine + 2-Oxoglutarate <=> Phenylpyruvate + L-Glutamate (R00694, EC 2.6.1.1). Catalysed by aspartate aminotransferase: aspB (NHP194022_00290).
* trans,trans-Farnesyl diphosphate <=> di-trans,poly-cis-Undecaprenyl diphosphate. trans,trans-Farnesyl diphosphate + 8 Isopentenyl diphosphate <=> di-trans,poly-cis-Undecaprenyl diphosphate + 8 Diphosphate (R06447, EC 2.5.1.31). Catalysed by undecaprenyl diphosphate synthase: uppS (NHP194022_11900).

The pathway described above: Biosynthesis of secondary metabolites - Helicobacter suis
KEGG pathway hsh01110
Class: Pathway map
